One subsystem of model_Lplantarum_diamond_fast_sampler (BioSystemsUM/merlinv4_paper), a genome-scale metabolic model of Lactiplantibacillus plantarum WCFS1: 10 reactions and 4 genes.

1. Pyridoxine + Oxygen <=> Pyridoxal + Hydrogen peroxide, EC 1.4.3.5, 1.1.3.12
   Oxygen + Pyridoxine <-> Pyridoxal + Hydrogen peroxide  (inside)
   Genes: lp_0030

2. Pyridoxamine + H2O + Oxygen <=> Pyridoxal + Ammonia + Hydrogen peroxide, EC 1.4.3.5
   H2O + Oxygen + Pyridoxamine <-> Ammonia + Pyridoxal + Hydrogen peroxide  (inside)
   Genes: lp_0030

3. ATP + Pyridoxal <=> ADP + Pyridoxal phosphate, EC 2.7.1.35
   ATP + Pyridoxal <-> ADP + Pyridoxal phosphate  (inside)
   Genes: lp_0863

4. Pyridoxine phosphate + Oxygen <=> Hydrogen peroxide + Pyridoxal phosphate, EC 1.4.3.5
   Oxygen + Pyridoxine phosphate <-> Pyridoxal phosphate + Hydrogen peroxide  (inside)
   Genes: lp_0030

5. Pyridoxamine phosphate + H2O + Oxygen <=> Pyridoxal phosphate + Ammonia + Hydrogen peroxide, EC 1.4.3.5
   H2O + Oxygen + Pyridoxamine phosphate <-> Ammonia + Pyridoxal phosphate + Hydrogen peroxide  (inside)
   Genes: lp_0030

6. Pyridoxine + NADP+ <=> Pyridoxal + NADPH + H+, EC 1.1.1.65
   NADP+ + Pyridoxine <-> H+ + NADPH + Pyridoxal  (inside)
   Genes: lp_0137

7. O-Phospho-4-hydroxy-L-threonine + 2-Oxoglutarate <=> 2-Oxo-3-hydroxy-4-phosphobutanoate + L-Glutamate, EC 2.6.1.52
   O-Phospho-4-hydroxy-L-threonine + 2-Oxoglutarate <-> L-Glutamate + 2-Oxo-3-hydroxy-4-phosphobutanoate  (inside)
   Genes: lp_0204

8. 2-Amino-3-oxo-4-phosphonooxybutyrate <=> 3-Amino-2-oxopropyl phosphate + CO2, EC 1.1.1.262
   2-Amino-3-oxo-4-phosphonooxybutyrate <-> 3-Amino-2-oxopropyl phosphate + CO2  (inside)

9. ATP + Pyridoxamine <=> ADP + Pyridoxamine phosphate, EC 2.7.1.35
   ATP + Pyridoxamine <-> ADP + Pyridoxamine phosphate  (inside)
   Genes: lp_0863

10. ATP + Pyridoxine <=> ADP + Pyridoxine phosphate, EC 2.7.1.35
   ATP + Pyridoxine <-> ADP + Pyridoxine phosphate  (inside)
   Genes: lp_0863

Subsystem: Vitamin B6 metabolism